One subsystem of Gut microbiome atlas model msp_0582, a genome-scale metabolic model of [Clostridium] sp. CAG:632 (metagenomic species pangenome msp_0582): 3 reactions.
The model file names no subsystems; reactions are grouped by the subsystem or pathway that their identifiers have in BiGG, VMH, KEGG or MetaCyc, so a group may be only a fragment of its pathway.

- H2O + 3-Chloroallyl aldehyde → 3 H+ + trans-3-Chloroacrylic acid in the cytosol. rxn03552 (EC 1.2.1.3), no gene assigned.
- H2O + NAD + 2-Chloroethanal → NADH + 2 H+ + Chloroacetic acid in the cytosol. Chloroacetaldehyde:NAD+ oxidoreductase (EC 1.2.1.3), no gene assigned.
- H2O + cis-3-Chloroallyl aldehyde → 3 H+ + cis-3-Chloroacrylic acid in the cytosol. rxn06890 (EC 1.2.1.3), no gene assigned.

Subsystem: Chloroalkane and chloroalkene degradation